Path2Models BMID000000140656: Synthesis and degradation of ketone bodies
Organism: Clostridium difficile (strain 630)
3 reactions and 6 genes.
The model assigns no subsystems; reactions are grouped by the KEGG pathway of their KEGG reaction, so a group may be only a fragment of its pathway. Arrows are two-way because the pipeline did not curate directions.

1. Acetyl-CoA:acetyl-CoA C-acetyltransferase (MNXR341_i), EC 2.3.1.16, 2.3.1.9
   CoA + acetoacetyl-CoA(4-) <=> 2 acetyl-CoA(4-)  (intracellular)
   Genes: CD630_10590 or CD630_26760
   KEGG R00238

2. (S)-3-hydroxy-3-methylglutaryl-CoA acetoacetate-lyase (acetyl-CoA-forming) (MNXR2984_i), EC 4.1.3.4
   acetoacetate + acetyl-CoA(4-) <=> (3S)-3-hydroxy-3-methylglutaryl-CoA(5-)  (intracellular)
   Genes: CD630_07970 or MetaCyc_GJFE_936_MONOMER
   KEGG R01360

3. (R)-3-Hydroxybutanoate:NAD+ oxidoreductase (MNXR943_i), EC 1.1.1.30
   (R)-3-hydroxybutanoate + NAD(+) <=> H(+) + NADH(2-) + acetoacetate  (intracellular)
   Genes: CD630_26790 or MetaCyc_GJFE_2902_MONOMER
   KEGG R01361